Model Exported from COBRA Toolbox (emilpaulitz/PCM): sulfolipid synthesis, eukaryotic pathway
Organism: an organism or community that the file does not name
3 reactions and 3 genes.

1. sulfoquinovosyl transferase, EC 2.4.1.-
   UDP-6-sulfoquinovose [chloroplast] + [GL0201] DG(16:0/18:2(9Z,12Z)), eukaryotic [chloroplastMembrane] + 11.0474 prot_G01472 [chloroplast] -> Uridine diphosphate [chloroplast] + H+, proton [chloroplast] + [GL0501] SQDG(16:0/18:2(9Z,12Z)), eukaryotic [chloroplastMembrane]
   Genes: ATAre_6_5G10240

2. sn-2 acyl-lipid omega-3 desaturase, chloroplastic, EC 1.14.19.35
   O2, oxygen [chloroplast] + 2 H+, proton [chloroplast] + 2 Reduced ferredoxin [chloroplast] + [GL0501] SQDG(16:0/18:2(9Z,12Z)), eukaryotic [chloroplastMembrane] + 70.4592 prot_G00792 [chloroplast] -> 2 H2O, water [chloroplast] + 2 Oxidized ferredoxin [chloroplast] + [GL0501] SQDG(16:0/18:3(9Z,12Z,15Z)), eukaryotic [chloroplastMembrane]
   Genes: ATAre_6_3G19990

3. sn-2 acyl-lipid omega-3 desaturase, chloroplastic, EC 1.14.19.35
   O2, oxygen [chloroplast] + 2 H+, proton [chloroplast] + 2 Reduced ferredoxin [chloroplast] + [GL0501] SQDG(16:0/18:2(9Z,12Z)), eukaryotic [chloroplastMembrane] + 69.0833 prot_G01462 [chloroplast] -> 2 H2O, water [chloroplast] + 2 Oxidized ferredoxin [chloroplast] + [GL0501] SQDG(16:0/18:3(9Z,12Z,15Z)), eukaryotic [chloroplastMembrane]
   Genes: ATAre_6_5G14330

Genes: ATAre_6_3G19990, ATAre_6_5G14330, ATAre_6_5G10240